Metabolic pathways - Vibrio harveyi (part 6 of 9)
KEGG pathway vhr01100
Organism: Vibrio harveyi (Prokaryotes > Bacteria > other Gammaproteobacteria > Vibrio)
The steps and any description are KEGG's general ones. This genome's genes are matched to them by orthology.

Further reactions
  (S)-2-Hydroxyglutarate <=> 2-Oxoglutarate. (S)-2-Hydroxyglutarate + Quinone <=> 2-Oxoglutarate + Hydroquinone (R12217, EC 1.1.5.13). Catalysed by (S)-2-hydroxyglutarate dehydrogenase: AL538_20670.
  L-Lysine <=> D-Lysine (R00460, EC 5.1.1.10). Catalysed by amino-acid racemase: AL538_25760.
  L-2-Aminoadipate <=> 2-Oxoadipate. L-2-Aminoadipate + 2-Oxoglutarate <=> 2-Oxoadipate + L-Glutamate (R01939, EC 2.6.1.39). Catalysed by 2-aminoadipate transaminase: AL538_21930.
  (R)-2-Hydroxyglutarate <=> 2-Oxoglutarate (R13036, EC 1.1.-.-). Catalysed by (R)-2-hydroxyglutarate dehydrogenase: AL538_02180.
  Uridine <=> alpha-D-Ribose 1-phosphate. Uridine + Orthophosphate <=> Uracil + alpha-D-Ribose 1-phosphate (R01876, EC 2.4.2.2, 2.4.2.3). Catalysed by uridine phosphorylase: AL538_14510, AL538_25705; purine/pyrimidine-nucleoside phosphorylase: AL538_18860.
  UDP-glucose <=> UDP-glucuronate. UDP-glucose + H2O + 2 NAD+ <=> UDP-glucuronate + 2 NADH + 2 H+ (R00286, EC 1.1.1.22). Catalysed by UDPglucose 6-dehydrogenase: AL538_10735.
  5-Carboxy-2-pentenoyl-CoA <=> (3S)-3-Hydroxyadipyl-CoA. 5-Carboxy-2-pentenoyl-CoA + H2O <=> (3S)-3-Hydroxyadipyl-CoA (R06942, EC 4.2.1.17). Catalysed by 3-hydroxyacyl-CoA dehydrogenase / enoyl-CoA hydratase / 3-hydroxybutyryl-CoA epimerase: AL538_04905; 3-hydroxyacyl-CoA dehydrogenase / enoyl-CoA hydratase / 3-hydroxybutyryl-CoA epimerase / enoyl-CoA isomerase: fadB.
  (3S)-3-Hydroxyadipyl-CoA <=> 3-Oxoadipyl-CoA. (3S)-3-Hydroxyadipyl-CoA + NAD+ <=> 3-Oxoadipyl-CoA + NADH + H+ (R06941, EC 1.1.1.35). Catalysed by 3-hydroxyacyl-CoA dehydrogenase / enoyl-CoA hydratase / 3-hydroxybutyryl-CoA epimerase: AL538_04905; 3-hydroxyacyl-CoA dehydrogenase / enoyl-CoA hydratase / 3-hydroxybutyryl-CoA epimerase / enoyl-CoA isomerase: fadB.
  3-Oxoadipyl-CoA <=> Succinyl-CoA. Succinyl-CoA + Acetyl-CoA <=> CoA + 3-Oxoadipyl-CoA (R00829, EC 2.3.1.16). Catalysed by acetyl-CoA acyltransferase: fadI, fadA.
  Coproporphyrin III <=> Fe-coproporphyrin III. Fe-coproporphyrin III + 2 H+ <=> Coproporphyrin III + Fe2+ (R11329, EC 4.99.1.9). Catalysed by protoporphyrin/coproporphyrin ferrochelatase: AL538_13635.
  Oxaloacetate <=> L-Aspartate. L-Aspartate + 2-Oxoglutarate <=> Oxaloacetate + L-Glutamate (R00355, EC 2.6.1.1). Catalysed by aspartate aminotransferase: AL538_24415.
  Pyruvate <=> L-Alanine. L-Alanine + 2-Oxoglutarate <=> Pyruvate + L-Glutamate (R00258, EC 2.6.1.2). Catalysed by alanine-synthesizing transaminase: AL538_14300.
  N-Acetyl-L-citrulline <=> L-Citrulline. N-Acetyl-L-citrulline + H2O <=> Acetate + L-Citrulline (R09107, EC 3.5.1.16). Catalysed by acetylornithine deacetylase: AL538_07835.
  Anthraniloyl-CoA <=> 2-Methylquinolin-4-ol. Anthraniloyl-CoA + 2 Malonyl-CoA <=> 2-Methylquinolin-4-ol + 3 CO2 + 3 CoA (R12049, EC 2.3.1.-). Catalysed by acyl carrier protein: AL538_03890, AL538_14095, AL538_14100.
  Indoleglycerol phosphate <=> Indole. Indoleglycerol phosphate <=> Indole + D-Glyceraldehyde 3-phosphate (R02340, EC 4.2.1.20). Catalysed by tryptophan synthase alpha chain: AL538_03395; tryptophan synthase beta chain: trpB.
  Acetate <=> Acetyl-CoA. ATP + Acetate + CoA <=> AMP + Diphosphate + Acetyl-CoA (R00235, EC 6.2.1.1). Catalysed by acetyl-CoA synthetase: acs (AL538_08465).
  5,10-Methylenetetrahydrofolate <=> 5-Methyltetrahydrofolate. 5-Methyltetrahydrofolate + NAD+ <=> 5,10-Methylenetetrahydrofolate + NADH + H+ (R07168, EC 1.5.1.54). Catalysed by methylenetetrahydrofolate reductase (NADH): metF (AL538_07850).
  L-Lysine <=> Cadaverine. L-Lysine <=> Cadaverine + CO2 (R00462, EC 4.1.1.18). Catalysed by lysine decarboxylase: AL538_08555.
  Thiamin monophosphate <=> Thiamine. Thiamin monophosphate + H2O <=> Thiamine + Orthophosphate (R02135, EC 3.1.3.1, 3.1.3.100). Catalysed by alkaline phosphatase: AL538_04700, AL538_25265; ribosome biogenesis GTPase / thiamine phosphate phosphatase: AL538_08190, rsgA (AL538_18370).
  Starch <=> Maltodextrin. Starch + n H2O <=> (n+1) Maltodextrin (R11261, EC 3.2.1.68). Catalysed by isoamylase: glgX (AL538_20155).
  L-Threonine <=> 2-Oxobutanoate. L-Threonine <=> 2-Oxobutanoate + Ammonia (R00996, EC 4.3.1.19). Catalysed by threonine dehydratase: ilvA (AL538_09555).
  (Gal)1 (GlcNAc)2 (S)1 <=> (Gal)1 (GlcNAc)1 (S)1. G13074 + H2O <=> G01391 + N-Acetyl-D-glucosamine (R07809, EC 3.2.1.52). Catalysed by hexosaminidase: AL538_06335, AL538_13335, AL538_26610.
  (Gal)1 (GlcNAc)2 (S)2 <=> (Gal)1 (GlcNAc)1 (S)1. G13073 + H2O <=> G01391 + N-Acetyl-D-glucosamine 6-sulfate (R07810, EC 3.2.1.52). Catalysed by hexosaminidase: AL538_06335, AL538_13335, AL538_26610.
  7,8-Dihydroneopterin 3'-triphosphate <=> 6-Pyruvoyltetrahydropterin. 7,8-Dihydroneopterin 3'-triphosphate <=> 6-Pyruvoyltetrahydropterin + Triphosphate (R04286, EC 4.2.3.12). Catalysed by 6-pyruvoyltetrahydropterin/6-carboxytetrahydropterin synthase: queD.
  Ammonia <=> L-Glutamine. ATP + L-Glutamate + Ammonia <=> ADP + Orthophosphate + L-Glutamine (R00253, EC 6.3.1.2). Catalysed by glutamine synthetase: glnA (AL538_10195).
  (2R)-3-Sulfolactate <=> 3-Sulfopyruvate. (2R)-3-Sulfolactate + NAD+ <=> 3-Sulfopyruvate + NADH + H+ (R07136, EC 1.1.1.37). Catalysed by malate dehydrogenase: AL538_11140.
  3-Oxopropanoate <=> Acetyl-CoA. 3-Oxopropanoate + CoA + NAD+ <=> Acetyl-CoA + CO2 + NADH + H+ (R00705, EC 1.2.1.18, 1.2.1.27). Catalysed by malonate-semialdehyde dehydrogenase (acetylating) / methylmalonate-semialdehyde dehydrogenase: mmsA (AL538_23670).
  3-Oxopropanoate <=> Acetyl-CoA. 3-Oxopropanoate + CoA + NADP+ <=> Acetyl-CoA + CO2 + NADPH + H+ (R00706, EC 1.2.1.18). Catalysed by malonate-semialdehyde dehydrogenase (acetylating) / methylmalonate-semialdehyde dehydrogenase: mmsA.
  O-Phospho-L-homoserine <=> L-Threonine. O-Phospho-L-homoserine + H2O <=> L-Threonine + Orthophosphate (R01466, EC 4.2.3.1). Catalysed by threonine synthase: AL538_11820.
  Reduced FMN <=> FMN. Reduced FMN + NAD+ <=> FMN + NADH + H+ (R05705, EC 1.5.1.41). Catalysed by NAD(P)H-flavin reductase: AL538_09195.
  5-Carboxymethyl-2-hydroxymuconate <=> 5-Carboxy-2-oxohept-3-enedioate (R04379, EC 5.3.3.10). Catalysed by 5-carboxymethyl-2-hydroxymuconate isomerase: AL538_10750.
  D-Galacturonate <=> D-Tagaturonate (R01983, EC 5.3.1.12). Catalysed by glucuronate isomerase: AL538_19770.
  1-Dephospho-KDO2-lipid A <=> 1-PEtN-KDO2-lipid A. Phosphatidylethanolamine + 1-Dephospho-KDO2-lipid A <=> Diacylglycerol + 1-PEtN-KDO2-lipid A (R12202, EC 2.7.8.43). Catalysed by lipid A ethanolaminephosphotransferase: AL538_22310.
  4'-Dephosphorylated 1-PEtN-KDO-lipid A <=> H. pylori KDO-lipid A. 4'-Dephosphorylated 1-PEtN-KDO-lipid A + H2O <=> H. pylori KDO-lipid A + (R)-3-(Tetradecanoyloxy)hexadecanoic acid (R12204, EC 3.1.1.-). Catalysed by lipid A 3-O-deacylase: AL538_14655.
  L-Serine <=> Pyruvate. L-Serine <=> Pyruvate + Ammonia (R00220, EC 4.3.1.17, 4.3.1.19). Catalysed by L-serine dehydratase: AL538_03000, AL538_20985; threonine dehydratase: ilvA.
  8-Amino-7-(carboxyamino)nonanoate <=> Dethiobiotin. 8-Amino-7-(carboxyamino)nonanoate + ATP <=> Dethiobiotin + ADP + Orthophosphate (R12934, EC 6.3.3.3). Catalysed by dethiobiotin synthetase: bioD.
  S-Adenosyl-L-methionine <=> S-Adenosyl-L-homocysteine. S-Adenosyl-L-methionine + DNA cytosine <=> S-Adenosyl-L-homocysteine + 5-Methylcytosine in DNA (R04858, EC 2.1.1.37). Catalysed by DNA (cytosine-5)-methyltransferase 1: AL538_08900, AL538_13910.
  1D-myo-Inositol 3-phosphate <=> myo-Inositol. 1D-myo-Inositol 3-phosphate + H2O <=> myo-Inositol + Orthophosphate (R01187, EC 3.1.3.25). Catalysed by myo-inositol-1(or 4)-monophosphatase: AL538_12335.
  6-Phospho-D-gluconate <=> 2-Dehydro-3-deoxy-6-phospho-D-gluconate. 6-Phospho-D-gluconate <=> 2-Dehydro-3-deoxy-6-phospho-D-gluconate + H2O (R02036, EC 4.2.1.12). Catalysed by phosphogluconate dehydratase: AL538_09975.
  (S)-Malate <=> Pyruvate + CO2. (S)-Malate + NADP+ <=> Pyruvate + CO2 + NADPH + H+ (R00216, EC 1.1.1.40). Catalysed by malate dehydrogenase (oxaloacetate-decarboxylating)(NADP+): AL538_07870.
  sn-Glycerol 3-phosphate <=> 1-Acyl-sn-glycerol 3-phosphate. sn-Glycerol 3-phosphate + Acyl-CoA <=> 1-Acyl-sn-glycerol 3-phosphate + CoA (R00851, EC 2.3.1.15). Catalysed by glycerol-3-phosphate O-acyltransferase: AL538_08950.
  1-Acyl-sn-glycerol 3-phosphate <=> Phosphatidate. Phosphatidate + CoA <=> 1-Acyl-sn-glycerol 3-phosphate + Acyl-CoA (R02241, EC 2.3.1.51). Catalysed by 1-acyl-sn-glycerol-3-phosphate acyltransferase: AL538_07305.
  (S)-1-Pyrroline-5-carboxylate <=> L-Proline. L-Proline + NAD+ <=> (S)-1-Pyrroline-5-carboxylate + NADH + H+ (R01248, EC 1.5.1.2). Catalysed by pyrroline-5-carboxylate reductase: AL538_07005.
  Prephenate <=> 3-(4-Hydroxyphenyl)pyruvate. Prephenate + NAD+ <=> 3-(4-Hydroxyphenyl)pyruvate + CO2 + NADH + H+ (R01728, EC 1.3.1.12). Catalysed by chorismate mutase / prephenate dehydrogenase: tyrA.
  Succinate semialdehyde <=> Succinate. Succinate semialdehyde + NAD+ + H2O <=> Succinate + NADH + H+ (R00713, EC 1.2.1.16). Catalysed by succinate-semialdehyde dehydrogenase / glutarate-semialdehyde dehydrogenase: gabD.
  Succinate semialdehyde <=> Succinate. Succinate semialdehyde + NADP+ + H2O <=> Succinate + NADPH + H+ (R00714, EC 1.2.1.16, 1.2.1.79). Catalysed by succinate-semialdehyde dehydrogenase / glutarate-semialdehyde dehydrogenase: gabD.
  Prephenate <=> L-Arogenate. Oxaloacetate + L-Arogenate <=> L-Aspartate + Prephenate (R01731, EC 2.6.1.57). Catalysed by aromatic-amino-acid transaminase: AL538_03065.
  alpha-D-Glucose 6-phosphate <=> D-Glucose 1-phosphate. D-Glucose 1-phosphate <=> alpha-D-Glucose 6-phosphate (R00959, EC 5.4.2.2). Catalysed by phosphoglucomutase: AL538_13715.
  L-Ornithine <=> D-Ornithine (R00672, EC 5.1.1.10). Catalysed by amino-acid racemase: AL538_25760.
  L-Arogenate <=> L-Phenylalanine. L-Arogenate <=> L-Phenylalanine + H2O + CO2 (R00691, EC 4.2.1.51, 4.2.1.91). Catalysed by cyclohexadienyl dehydratase: AL538_09570; chorismate mutase / prephenate dehydratase: pheA.
  N-Acetyl-D-glucosamine <=> N-Acetyl-D-glucosamine 6-phosphate. ATP + N-Acetyl-D-glucosamine <=> ADP + N-Acetyl-D-glucosamine 6-phosphate (R01201, EC 2.7.1.59). Catalysed by N-acetylglucosamine kinase: AL538_00570.
  L-Ornithine <=> Putrescine. L-Ornithine <=> Putrescine + CO2 (R00670, EC 4.1.1.17). Catalysed by ornithine decarboxylase: speF (AL538_18480).
  Hexadecanoic acid <=> Palmitoyl-CoA. ATP + Hexadecanoic acid + CoA <=> AMP + Palmitoyl-CoA + Diphosphate (R01280, EC 6.2.1.3). Catalysed by long-chain-fatty-acid---CoA ligase: AL538_06020, AL538_11265, AL538_13865.
  D-Ribose 5-phosphate <=> 5-Phospho-alpha-D-ribose 1-diphosphate. ATP + D-Ribose 5-phosphate <=> AMP + 5-Phospho-alpha-D-ribose 1-diphosphate (R01049, EC 2.7.6.1). Catalysed by ribose-phosphate pyrophosphokinase: AL538_13250.
  2-Oxoadipate <=> Glutaryl-CoA. 2-Oxoadipate + CoA + NAD+ <=> Glutaryl-CoA + CO2 + NADH + H+ (R01933, EC 1.2.1.-). Catalysed by dihydrolipoyl dehydrogenase: lpdA, AL538_07805; 2-oxoglutarate dehydrogenase E2 component (dihydrolipoamide succinyltransferase): AL538_13765.
  Malonyl-[acyl-carrier protein] + Hexadecanoyl-[acp] <=> 3-Oxostearoyl-[acp]. Hexadecanoyl-[acp] + Malonyl-[acyl-carrier protein] <=> 3-Oxostearoyl-[acp] + Acyl-carrier protein + CO2 (R07762, EC 2.3.1.179, 2.3.1.41). Catalysed by 3-oxoacyl-[acyl-carrier-protein] synthase I: AL538_04850, AL538_14045; 3-oxoacyl-[acyl-carrier-protein] synthase II: AL538_03885, AL538_14030.
  3-Oxostearoyl-[acp] <=> (3R)-3-Hydroxyoctadecanoyl-[acyl-carrier protein]. 3-Oxostearoyl-[acp] + NADPH + H+ <=> (3R)-3-Hydroxyoctadecanoyl-[acyl-carrier protein] + NADP+ (R07763, EC 1.1.1.100). Catalysed by 3-oxoacyl-[acyl-carrier protein] reductase: fabG, AL538_14035, AL538_15520, AL538_27065.
  (3R)-3-Hydroxyoctadecanoyl-[acyl-carrier protein] <=> (2E)-Octadecenoyl-[acp]. (3R)-3-Hydroxyoctadecanoyl-[acyl-carrier protein] <=> (2E)-Octadecenoyl-[acp] + H2O (R07764, EC 2.3.1.-, 4.2.1.-). Catalysed by 3-hydroxyacyl-[acyl-carrier-protein] dehydratase: fabZ.
  Retinol <=> Retinal. Retinol + NAD+ <=> Retinal + NADH + H+ (R02124, EC 1.1.1.1). Catalysed by S-(hydroxymethyl)glutathione dehydrogenase / alcohol dehydrogenase: AL538_18755; alcohol dehydrogenase, propanol-preferring: AL538_08550.
  CoA <=> Acyl-carrier protein. CoA + Apo-[acyl-carrier protein] <=> Adenosine 3',5'-bisphosphate + Acyl-carrier protein (R01625, EC 2.7.8.7). Catalysed by holo-[acyl-carrier protein] synthase: AL538_06775; enterobactin synthetase component D / holo-[acyl-carrier protein] synthase: AL538_14175.
  Acyl-carrier protein <=> Pantetheine 4'-phosphate. Acyl-carrier protein + H2O <=> Pantetheine 4'-phosphate + Apo-[acyl-carrier protein] (R01623, EC 3.1.4.14). Catalysed by acyl carrier protein phosphodiesterase: AL538_24040.
  Pantetheine 4'-phosphate <=> Dephospho-CoA. Dephospho-CoA + H2O <=> Pantetheine 4'-phosphate + AMP (R03036, EC 3.6.1.9). Catalysed by nucleoside triphosphate diphosphatase: AL538_06755.
  Butanoyl-CoA <=> Acetoacetyl-CoA. Butanoyl-CoA + Acetoacetate <=> Butanoic acid + Acetoacetyl-CoA (R01365, EC 2.8.3.9). Catalysed by acetate CoA/acetoacetate CoA-transferase alpha subunit: AL538_18450; acetate CoA/acetoacetate CoA-transferase beta subunit: AL538_18455.
  Acetoacetyl-CoA <=> Acetoacetate. ATP + Acetoacetate + CoA <=> AMP + Diphosphate + Acetoacetyl-CoA (R01357, EC 6.2.1.16). Catalysed by acetoacetyl-CoA synthetase: AL538_22950.
  Acetoacetyl-CoA <=> Acetoacetate. Acetoacetyl-CoA + Acetate <=> Acetoacetate + Acetyl-CoA (R01359, EC 2.8.3.8). Catalysed by acetate CoA/acetoacetate CoA-transferase alpha subunit: AL538_18450; acetate CoA/acetoacetate CoA-transferase beta subunit: AL538_18455.
  (S)-3-Hydroxybutanoyl-CoA <=> (R)-3-Hydroxybutanoyl-CoA (R03276, EC 5.1.2.3). Catalysed by 3-hydroxyacyl-CoA dehydrogenase / enoyl-CoA hydratase / 3-hydroxybutyryl-CoA epimerase: AL538_04905; 3-hydroxyacyl-CoA dehydrogenase / enoyl-CoA hydratase / 3-hydroxybutyryl-CoA epimerase / enoyl-CoA isomerase: fadB.
  (R)-3-Hydroxybutanoyl-CoA <=> Poly-beta-hydroxybutyrate. n (R)-3-Hydroxybutanoyl-CoA <=> Poly-beta-hydroxybutyrate + n CoA (R04254, EC 2.3.1.304). Catalysed by poly[(R)-3-hydroxyalkanoate] polymerase subunit PhaC: AL538_22650.
  Crotonoyl-CoA <=> Butanoyl-CoA. Butanoyl-CoA + NAD+ <=> Crotonoyl-CoA + NADH + H+ (R01171, EC 1.3.1.44). Catalysed by enoyl-[acyl-carrier protein] reductase / trans-2-enoyl-CoA reductase (NAD+): AL538_16270, AL538_24200.
  Propanoyl-CoA <=> Propanoyl phosphate. Propanoyl-CoA + Orthophosphate <=> Propanoyl phosphate + CoA (R00921, EC 2.3.1.8). Catalysed by phosphate acetyltransferase: AL538_04050.
  Propanoyl-CoA <=> 2-Methylacetoacetyl-CoA. Propanoyl-CoA + Acetyl-CoA <=> CoA + 2-Methylacetoacetyl-CoA (R00927, EC 2.3.1.16). Catalysed by acetyl-CoA acyltransferase: fadI, fadA.
  Propanoyl-CoA <=> Enzyme N6-(S-propyldihydrolipoyl)lysine. Propanoyl-CoA + Enzyme N6-(dihydrolipoyl)lysine <=> CoA + Enzyme N6-(S-propyldihydrolipoyl)lysine (R10998, EC 2.3.1.168). Catalysed by 2-oxoisovalerate dehydrogenase E2 component (dihydrolipoyl transacylase): AL538_25340.
  2,5-Dichloro-4-oxohex-2-enedioate <=> 2,5-Dichloro-carboxymethylenebut-2-en-4-olide. 2,5-Dichloro-carboxymethylenebut-2-en-4-olide + H2O <=> 2,5-Dichloro-4-oxohex-2-enedioate (R06835, EC 3.1.1.45). Catalysed by carboxymethylenebutenolidase: AL538_25210.
  Fumarate <=> L-Aspartate. L-Aspartate <=> Fumarate + Ammonia (R00490, EC 4.3.1.1). Catalysed by aspartate ammonia-lyase: aspA (AL538_08395).
  L-Glutamate <=> L-Glutamine. L-Glutamine + H2O <=> L-Glutamate + Ammonia (R00256, EC 3.5.1.2, 6.3.5.5). Catalysed by glutaminase: AL538_07035; carbamoyl-phosphate synthase large subunit: carB; carbamoyl-phosphate synthase small subunit: AL538_11685.
  L-Glutamate <=> D-Glutamate (R00260, EC 5.1.1.3). Catalysed by glutamate racemase: AL538_08810.
  2-Oxoglutarate <=> L-Glutamate. 2 L-Glutamate + NADP+ <=> L-Glutamine + 2-Oxoglutarate + NADPH + H+ (R00114, EC 1.4.1.13). Catalysed by glutamate synthase (NADPH) large chain: AL538_11750, AL538_11760; glutamate synthase (NADPH) small chain: AL538_11745, gltD, AL538_16105.
  L-Glutamate <=> (S)-1-Pyrroline-5-carboxylate. (S)-1-Pyrroline-5-carboxylate + NAD+ + 2 H2O <=> L-Glutamate + NADH + H+ (R00707, EC 1.2.1.88). Catalysed by RHH-type transcriptional regulator, proline utilization regulon repressor / proline dehydrogenase / delta 1-pyrroline-5-carboxylate dehydrogenase: AL538_19570.
  2-Oxoglutarate <=> L-Glutamate. L-Glutamate + NAD+ + H2O <=> 2-Oxoglutarate + Ammonia + NADH + H+ (R00243, EC 1.4.1.2). Catalysed by glutamate dehydrogenase: AL538_00870.
  (4R)-4-Hydroxy-2-oxoglutarate <=> L-erythro-4-Hydroxyglutamate. L-erythro-4-Hydroxyglutamate + 2-Oxoglutarate <=> (4R)-4-Hydroxy-2-oxoglutarate + L-Glutamate (R05052, EC 2.6.1.1). Catalysed by aspartate aminotransferase: AL538_24415.
  L-erythro-4-Hydroxyglutamate <=> L-1-Pyrroline-3-hydroxy-5-carboxylate. L-1-Pyrroline-3-hydroxy-5-carboxylate + NAD+ + 2 H2O <=> L-erythro-4-Hydroxyglutamate + NADH + H+ (R04444, EC 1.2.1.88). Catalysed by RHH-type transcriptional regulator, proline utilization regulon repressor / proline dehydrogenase / delta 1-pyrroline-5-carboxylate dehydrogenase: AL538_19570.
  L-erythro-4-Hydroxyglutamate <=> L-1-Pyrroline-3-hydroxy-5-carboxylate. L-1-Pyrroline-3-hydroxy-5-carboxylate + NADP+ + 2 H2O <=> L-erythro-4-Hydroxyglutamate + NADPH + H+ (R04445, EC 1.2.1.88). Catalysed by RHH-type transcriptional regulator, proline utilization regulon repressor / proline dehydrogenase / delta 1-pyrroline-5-carboxylate dehydrogenase: AL538_19570.
  L-erythro-4-Hydroxyglutamate <=> L-4-Hydroxyglutamate semialdehyde. L-erythro-4-Hydroxyglutamate + NADH + H+ <=> L-4-Hydroxyglutamate semialdehyde + NAD+ + H2O (R05051, EC 1.2.1.88). Catalysed by RHH-type transcriptional regulator, proline utilization regulon repressor / proline dehydrogenase / delta 1-pyrroline-5-carboxylate dehydrogenase: AL538_19570.
  L-Serine + Glyoxylate <=> Glycine + Hydroxypyruvate. L-Serine + Pyruvate <=> Hydroxypyruvate + L-Alanine (R00585, EC 2.6.1.51). Catalysed by alanine-glyoxylate transaminase / serine-glyoxylate transaminase / serine-pyruvate transaminase: AL538_07585.
  Pyridoxine <=> Pyridoxine phosphate. ATP + Pyridoxine <=> ADP + Pyridoxine phosphate (R01909, EC 2.7.1.35). Catalysed by pyridoxine kinase: AL538_18465.
  Glycine <=> L-2-Amino-3-oxobutanoic acid. Acetyl-CoA + Glycine <=> CoA + L-2-Amino-3-oxobutanoic acid (R00371, EC 2.3.1.29). Catalysed by glycine C-acetyltransferase: AL538_21500.
  Glycine <=> L-Threonine. L-Threonine <=> Glycine + Acetaldehyde (R00751, EC 4.1.2.48). Catalysed by threonine aldolase: AL538_24745.
  L-Threonine <=> L-2-Amino-3-oxobutanoic acid. L-Threonine + NAD+ <=> L-2-Amino-3-oxobutanoic acid + NADH + H+ (R01465, EC 1.1.1.103). Catalysed by threonine 3-dehydrogenase: AL538_21505.
  Ammonia <=> Hydroxylamine. Ammonia + NAD+ + H2O <=> Hydroxylamine + NADH + H+ (R00143, EC 1.7.99.1). Catalysed by hydroxylamine reductase: AL538_16065.
  Ammonia <=> Carbamoyl phosphate. ATP + Ammonia + HCO3- <=> ADP + Carbamoyl phosphate + H2O (R00150, EC 2.7.2.2). Catalysed by carbamate kinase: arcC (AL538_19745).
  Pyruvate <=> (S)-Lactate. (S)-Lactate + 2 Ferricytochrome c <=> Pyruvate + 2 Ferrocytochrome c + 2 H+ (R00196, EC 1.1.2.3). Catalysed by L-lactate dehydrogenase (cytochrome): lldD (AL538_17485).
  Acetate <=> Acetyl adenylate. ATP + Acetate <=> Diphosphate + Acetyl adenylate (R00316, EC 6.2.1.1). Catalysed by acetyl-CoA synthetase: acs.
  Acetyl adenylate <=> Acetyl-CoA. Acetyl adenylate + CoA <=> AMP + Acetyl-CoA (R00236, EC 6.2.1.1). Catalysed by acetyl-CoA synthetase: acs.
  Acetaldehyde <=> Acetate. Acetaldehyde + NADP+ + H2O <=> Acetate + NADPH + H+ (R00711, EC 1.2.1.-). Catalysed by aldehyde dehydrogenase: AL538_01470.
  Acetaldehyde <=> Phosphonoacetaldehyde. Phosphonoacetaldehyde + H2O <=> Acetaldehyde + Orthophosphate (R00747, EC 3.11.1.1). Catalysed by phosphonoacetaldehyde hydrolase: AL538_20885.
  Acetyl phosphate <=> Acetate. Acetyl phosphate + H2O <=> Acetate + Orthophosphate (R00317, EC 3.6.1.7). Catalysed by acylphosphatase: AL538_00980.
  Pyruvate <=> Acetyl-CoA. Pyruvate + CoA + NAD+ <=> Acetyl-CoA + CO2 + NADH + H+ (R00209, EC 1.2.1.104). Catalysed by pyruvate dehydrogenase E1 component: aceE (AL538_06480); dihydrolipoyl dehydrogenase: lpdA, AL538_07805; pyruvate dehydrogenase E2 component (dihydrolipoyllysine-residue acetyltransferase): aceF (AL538_06475).
  Pyruvate <=> Acetyl-CoA. Acetyl-CoA + Formate <=> CoA + Pyruvate (R00212, EC 2.3.1.54). Catalysed by formate C-acetyltransferase: pflB (AL538_04140), pflB (AL538_14660).
  Pyruvate <=> (S)-Lactate. (S)-Lactate + NAD+ <=> Pyruvate + NADH + H+ (R00703, EC 1.1.1.27). Catalysed by L-lactate dehydrogenase: AL538_20450.
  Pyruvate <=> (R)-Lactate. (R)-Lactate + NAD+ <=> Pyruvate + NADH + H+ (R00704, EC 1.1.1.28). Catalysed by D-lactate dehydrogenase (quinone): AL538_24715; D-lactate dehydrogenase: AL538_20435.
  Pyruvate <=> L-Cysteine. L-Cysteine + H2O <=> Hydrogen sulfide + Pyruvate + Ammonia (R00782, EC 4.4.1.13). Catalysed by cysteine-S-conjugate beta-lyase: AL538_16030; cysteine-S-conjugate beta-lyase: AL538_17665, AL538_19820.
  L-Cystine <=> Thiocysteine. L-Cystine + H2O <=> Pyruvate + Ammonia + Thiocysteine (R02408, EC 4.4.1.13). Catalysed by cysteine-S-conjugate beta-lyase: AL538_16030; cysteine-S-conjugate beta-lyase: AL538_17665, AL538_19820.
  L-Cysteate <=> 3-Sulfopyruvate. L-Cysteate + 2-Oxoglutarate <=> 3-Sulfopyruvate + L-Glutamate (R02433, EC 2.6.1.1). Catalysed by aspartate aminotransferase: AL538_24415.
  D-Alanine <=> D-Alanyl-D-alanine. ATP + 2 D-Alanine <=> ADP + Orthophosphate + D-Alanyl-D-alanine (R01150, EC 6.3.2.4). Catalysed by D-alanine-D-alanine ligase: AL538_24275.
  Pyruvate <=> Mercaptopyruvate. Mercaptopyruvate + Thioredoxin <=> Hydrogen sulfide + Pyruvate + Thioredoxin disulfide (R03105, EC 2.8.1.2). Catalysed by thiosulfate/3-mercaptopyruvate sulfurtransferase: AL538_16110, AL538_26120.
  L-Cysteine <=> D-Cysteine (R00903, EC 5.1.1.10). Catalysed by amino-acid racemase: AL538_25760.
  3-Sulfinylpyruvate <=> 3-Sulfino-L-alanine. 3-Sulfino-L-alanine + 2-Oxoglutarate <=> 3-Sulfinylpyruvate + L-Glutamate (R02619, EC 2.6.1.1). Catalysed by aspartate aminotransferase: AL538_24415.
  L-Cysteine + [Enzyme]-cysteine <=> [Enzyme]-S-sulfanylcysteine. [Enzyme]-cysteine + L-Cysteine <=> [Enzyme]-S-sulfanylcysteine + L-Alanine (R07460, EC 2.8.1.7). Catalysed by cysteine desulfurase: AL538_12350.
  Pyruvate <=> (R)-Lactate. (R)-Lactate + Quinone <=> Pyruvate + Hydroquinone (R11591, EC 1.1.5.12). Catalysed by D-lactate dehydrogenase (quinone): AL538_24715.
  Mercaptopyruvate <=> L-Cysteine. L-Cysteine + 2-Oxoglutarate <=> Mercaptopyruvate + Glutamate (R00896, EC 2.6.1.1). Catalysed by aspartate aminotransferase: AL538_24415.
  Methylglyoxal <=> Hydroxyacetone. Methylglyoxal + NADPH + H+ <=> Hydroxyacetone + NADP+ (R02528, EC 1.1.1.-). Catalysed by NADP-dependent alcohol dehydrogenase: AL538_23985.
  Phosphoenolpyruvate <=> Pyruvate. Nucleoside triphosphate + Pyruvate <=> NDP + Phosphoenolpyruvate (R02320, EC 2.7.1.40). Catalysed by pyruvate kinase: pyk, AL538_11290.
  Oxaloacetate <=> L-Aspartate. L-Aspartate + H2O + Oxygen <=> Oxaloacetate + Ammonia + Hydrogen peroxide (R00357, EC 1.4.3.16). Catalysed by L-aspartate oxidase: AL538_06830.
  Oxaloacetate <=> Pyruvate. Oxaloacetate + 2 Sodium cation <=> Pyruvate + CO2 + 2 Sodium cation (R12212, EC 7.2.4.2). Catalysed by oxaloacetate decarboxylase (Na+ extruding) subunit alpha: oadA (AL538_01545), oadA (AL538_06610); oxaloacetate decarboxylase (Na+ extruding) subunit gamma: AL538_01540, AL538_06615; carboxybiotin decarboxylase: AL538_01550, AL538_06605.
  Glyoxylate <=> Glycolate. Glycolate + NAD+ <=> Glyoxylate + NADH + H+ (R00717, EC 1.1.1.29). Catalysed by glycerate dehydrogenase: AL538_07410.
  2-Oxoglutarate <=> Succinyl-CoA. 2-Oxoglutarate + CoA + NAD+ <=> Succinyl-CoA + CO2 + NADH + H+ (R08549, EC 1.2.1.105). Catalysed by 2-oxoglutarate dehydrogenase E1 component: AL538_13760; dihydrolipoyl dehydrogenase: lpdA, AL538_07805; 2-oxoglutarate dehydrogenase E2 component (dihydrolipoamide succinyltransferase): AL538_13765.
  D-Glutamate <=> D-Glutamine. D-Glutamine + H2O <=> D-Glutamate + Ammonia (R01579, EC 3.5.1.2). Catalysed by glutaminase: AL538_07035.
  L-Glutamine <=> D-Glutamine (R00579, EC 5.1.1.10). Catalysed by amino-acid racemase: AL538_25760.
  Long-chain acyl-[acyl-carrier protein] <=> 5'-Methylthioadenosine. Acyl-[acyl-carrier protein] + S-Adenosyl-L-methionine <=> Acyl-carrier protein + 5'-Methylthioadenosine + N-Acyl-L-homoserine lactone (R08940, EC 2.3.1.184). Catalysed by acyl homoserine lactone synthase: AL538_03405.
  2-Methylprop-2-enoyl-CoA <=> (S)-3-Hydroxyisobutyryl-CoA. 2-Methylprop-2-enoyl-CoA + H2O <=> (S)-3-Hydroxyisobutyryl-CoA (R04224, EC 4.2.1.17). Catalysed by 3-hydroxyacyl-CoA dehydrogenase / enoyl-CoA hydratase / 3-hydroxybutyryl-CoA epimerase: AL538_04905; 3-hydroxyacyl-CoA dehydrogenase / enoyl-CoA hydratase / 3-hydroxybutyryl-CoA epimerase / enoyl-CoA isomerase: fadB.
  (S)-3-Hydroxyisobutyrate <=> (S)-Methylmalonate semialdehyde. (S)-3-Hydroxyisobutyrate + NAD+ <=> (S)-Methylmalonate semialdehyde + NADH + H+ (R05066, EC 1.1.1.31). Catalysed by 3-hydroxyisobutyrate dehydrogenase: AL538_22040, mmsB (AL538_23690).
  (S)-Methylmalonate semialdehyde <=> Propanoyl-CoA. (S)-Methylmalonate semialdehyde + CoA + NAD+ <=> Propanoyl-CoA + CO2 + NADH + H+ (R00935, EC 1.2.1.27). Catalysed by malonate-semialdehyde dehydrogenase (acetylating) / methylmalonate-semialdehyde dehydrogenase: mmsA.
  2-Methylpropanoyl-CoA <=> [Dihydrolipoyllysine-residue (2-methylpropanoyl)transferase] S-(2-methylpropanoyl)dihydrolipoyllysine. 2-Methylpropanoyl-CoA + Enzyme N6-(dihydrolipoyl)lysine <=> CoA + [Dihydrolipoyllysine-residue (2-methylpropanoyl)transferase] S-(2-methylpropanoyl)dihydrolipoyllysine (R02662, EC 2.3.1.168). Catalysed by 2-oxoisovalerate dehydrogenase E2 component (dihydrolipoyl transacylase): AL538_25340.
  D-Phenylalanine <=> Phenylpyruvate. D-Phenylalanine + H2O + Quinone <=> Phenylpyruvate + Ammonia + Hydroquinone (R01374, EC 1.4.5.1). Catalysed by D-amino-acid dehydrogenase: AL538_12475.
  Phenylpyruvate <=> 2-Hydroxyphenylacetate. Phenylpyruvate + Oxygen <=> 2-Hydroxyphenylacetate + CO2 (R01372, EC 1.13.11.27). Catalysed by 4-hydroxyphenylpyruvate dioxygenase: hppD.
  L-Phenylalanine <=> 2-Phenylacetamide. L-Phenylalanine + Oxygen <=> 2-Phenylacetamide + CO2 (R00698, EC 1.11.1.21). Catalysed by catalase-peroxidase: katG (AL538_15575).
  L-Phenylalanine <=> L-Tyrosine. Tetrahydrobiopterin + L-Phenylalanine + Oxygen <=> Dihydrobiopterin + L-Tyrosine + H2O (R01795, EC 1.14.16.1). Catalysed by phenylalanine-4-hydroxylase: AL538_22960.
  Mandelonitrile <=> Prunasin. Prunasin + H2O <=> Mandelonitrile + D-Glucose (R02558, EC 3.2.1.21). Catalysed by beta-glucosidase: AL538_18820.
  Prunasin <=> Amygdalin. Prunasin + D-Glucose <=> Amygdalin + H2O (R02985, EC 3.2.1.21). Catalysed by beta-glucosidase: AL538_18820.
  Quercetin <=> Isoquercitrin. Isoquercitrin + H2O <=> Quercetin + beta-D-Glucose (R13065, EC 3.2.1.21). Catalysed by beta-glucosidase: AL538_18820.
  4-Coumaryl alcohol <=> p-Hydroxyphenyl lignin (R04007, EC 1.11.1.21). Catalysed by catalase-peroxidase: katG.
  Coniferyl alcohol <=> Guaiacyl lignin (R02596, EC 1.11.1.21). Catalysed by catalase-peroxidase: katG.
  Sinapyl alcohol <=> Syringyl lignin (R03919, EC 1.11.1.21). Catalysed by catalase-peroxidase: katG.
  Itaconate <=> Itaconyl-CoA. ATP + Itaconate + CoA <=> ADP + Orthophosphate + Itaconyl-CoA (R02404, EC 6.2.1.5). Catalysed by succinyl-CoA synthetase alpha subunit: AL538_13775; succinyl-CoA synthetase beta subunit: AL538_13770.
  Glycerone phosphate <=> Methylglyoxal. Glycerone phosphate <=> Methylglyoxal + Orthophosphate (R01016, EC 4.2.3.3). Catalysed by methylglyoxal synthase: AL538_23035.
  2-Deoxy-5-keto-D-gluconic acid 6-phosphate <=> 2-Deoxy-5-keto-D-gluconic acid. 2-Deoxy-5-keto-D-gluconic acid + ATP <=> 2-Deoxy-5-keto-D-gluconic acid 6-phosphate + ADP (R05661, EC 2.7.1.92). Catalysed by 5-dehydro-2-deoxygluconokinase: iolC (AL538_18405).
